One subsystem of R_gnavus (DriesClose/Validation-PaRMMoSaHN), a genome-scale metabolic model of an organism or community that the file does not name: 4 reactions and 1 gene.

reaction | equation | compartment | EC | gene rule | PMID
S-Adenosyl-L-homocysteine homocysteinylribohydrolase | H2O + S-Adenosyl-homocysteine <-> Adenine + S-Ribosylhomocysteine | cytosol | 3.2.2.9 | BPNJPA_08345 | -
Methylthioadenosine methylthioribohydrolase | H2O + 5-Methylthioadenosine <-> Adenine + 5-Methylthio-D-ribose | cytosol | 3.2.2.9, 3.2.2.16 | BPNJPA_08345 | -
5'-deoxyadenosine nuclosidase | H2O + 5'-Deoxyadenosine <-> Adenine + 5'-deoxyribose | cytosol | 3.2.2.9 | BPNJPA_08345 | -
5'-deoxyadenosine nuclosidase | H2O + 5'-Deoxyadenosine <-> Adenine + 5-Deoxy-D-ribose | cytosol | 3.2.2.9 | BPNJPA_08345 | -

Subsystem: 5'-deoxyadenosine degradation II